AGORA2 Salmonella enterica subsp enterica serovar Typhimurium str STm12: Transport, periplasmatic (part 2 of 2)
Organism: Salmonella enterica subsp enterica serovar Typhimurium str STm12
441 reactions.

219. Glycerol 3-phosphate diffusion extracellular to periplasm (GLYC3Ptex)
   Glycerol 3-phosphate [extracellular space] <=> Glycerol 3-phosphate [periplasm]

220. sn-Glycerol 3-phosphate transport via ABC system, periplasmatic (GLYC3Pabcpp), EC 3.6.3.20
   ATP [cytosol] + Glycerol 3-phosphate [periplasm] + H2O [cytosol] => ADP [cytosol] + Glycerol 3-phosphate [cytosol] + H+ [cytosol] + phosphate [cytosol]

221. glycerol-3-phosphate transport in via proton symport irreversible, periplasmatic (GLYC3Ptipp)
   Glycerol 3-phosphate [periplasm] + H+ [periplasm] => Glycerol 3-phosphate [cytosol] + H+ [cytosol]

222. Gly-Cys diffusion extracellular to periplasm (GLYCYStex)
   Gly-Cys [extracellular space] <=> Gly-Cys [periplasm]

223. Gly-Cys ABC transporter, periplasmatic (GLYCYSabcpp)
   ATP [cytosol] + Gly-Cys [periplasm] + H2O [cytosol] => ADP [cytosol] + Gly-Cys [cytosol] + H+ [cytosol] + phosphate [cytosol]

224. Glycerol diffusion extracellular to periplasm (GLYCtex)
   Glycerol [extracellular space] <=> Glycerol [periplasm]

225. Glycerol Transport via Channel, periplasmatic (GLYCtpp)
   Glycerol [cytosol] <=> Glycerol [periplasm]

226. Glycyl-L-glutamine diffusion extracellular to periplasm (GLYGLNtex)
   Glycyl-L-glutamine [extracellular space] <=> Glycyl-L-glutamine [periplasm]

227. Glycyl-L-glutamine transport via ABC system, periplasmatic (GLYGLNabcpp)
   ATP [cytosol] + Glycyl-L-glutamine [periplasm] + H2O [cytosol] => ADP [cytosol] + Glycyl-L-glutamine [cytosol] + H+ [cytosol] + phosphate [cytosol]

228. Glycyl-L-glutamate diffusion extracellular to periplasm (GLYGLUtex)
   Glycyl-L-glutamate [extracellular space] <=> Glycyl-L-glutamate [periplasm]

229. Glycyl-L-glutamate transport via ABC system, periplasmatic (GLYGLUabcpp)
   ATP [cytosol] + Glycyl-L-glutamate [periplasm] + H2O [cytosol] => ADP [cytosol] + Glycyl-L-glutamate [cytosol] + H+ [cytosol] + phosphate [cytosol]

230. Glycylleucine diffusion extracellular to periplasm (GLYLEUtex)
   Glycylleucine [extracellular space] <=> Glycylleucine [periplasm]

231. Transport of Glycylleucine by the Apical Pept1 Amino Acid Transporters, periplasmatic (GLYLEUPEPT1tcpp)
   Glycylleucine [periplasm] + H+ [periplasm] => Glycylleucine [cytosol] + H+ [cytosol]

232. Glycyl-L-methionine diffusion extracellular to periplasm (GLYMETtex)
   Glycyl-L-methionine [extracellular space] <=> Glycyl-L-methionine [periplasm]

233. Glycyl-L-methionine transport via ABC system, periplasmatic (GLYMETabcpp)
   ATP [cytosol] + Glycyl-L-methionine [periplasm] + H2O [cytosol] => ADP [cytosol] + Glycyl-L-methionine [cytosol] + H+ [cytosol] + phosphate [cytosol]

234. Glycylphenylalanine diffusion extracellular to periplasm (GLYPHEtex)
   Glycylphenylalanine [extracellular space] <=> Glycylphenylalanine [periplasm]

235. Glycyl-L-phenylalanine transport via ABC system, periplasmatic (GLYPHEabcpp)
   ATP [cytosol] + Glycylphenylalanine [periplasm] + H2O [cytosol] => ADP [cytosol] + Glycylphenylalanine [cytosol] + H+ [cytosol] + phosphate [cytosol]

236. Glycylproline diffusion extracellular to periplasm (GLYPROtex)
   Glycylproline [extracellular space] <=> Glycylproline [periplasm]

237. Glycyl-L-proline transport via ABC system, periplasmatic (GLYPROabcpp)
   ATP [cytosol] + Glycylproline [periplasm] + H2O [cytosol] => ADP [cytosol] + Glycylproline [cytosol] + H+ [cytosol] + phosphate [cytosol]

238. Glycyl-L-tyrosine diffusion extracellular to periplasm (GLYTYRtex)
   Glycyl-L-tyrosine [extracellular space] <=> Glycyl-L-tyrosine [periplasm]

239. Glycyl-L-tyrosine transport via ABC system, periplasmatic (GLYTYRabcpp)
   ATP [cytosol] + Glycyl-L-tyrosine [periplasm] + H2O [cytosol] => ADP [cytosol] + Glycyl-L-tyrosine [cytosol] + H+ [cytosol] + phosphate [cytosol]

240. Glycine diffusion extracellular to periplasm (GLYtex)
   Glycine [extracellular space] <=> Glycine [periplasm]

241. Glycine Reversible Transport via Proton Symport, periplasmatic (GLYt2rpp)
   Glycine [periplasm] + H+ [periplasm] <=> Glycine [cytosol] + H+ [cytosol]

242. Guanosine diffusion extracellular to periplasm (GSNtex)
   Guanosine [extracellular space] <=> Guanosine [periplasm]

243. Guanosine Transport in via Proton Symport Reversible, periplasmatic (GSNt2rpp)
   Guanosine [periplasm] + H+ [periplasm] <=> Guanosine [cytosol] + H+ [cytosol]

244. Water diffusion extracellular to periplasm (H2Otex)
   H2O [extracellular space] <=> H2O [periplasm]

245. H2O Transport via Diffusion, periplasmatic (H2Otpp)
   H2O [periplasm] <=> H2O [cytosol]

246. Hydrogen sulfide diffusion extracellular to periplasm (H2Stex)
   Hydrogen sulfide [extracellular space] <=> Hydrogen sulfide [periplasm]

247. h2s transport (diffusion), periplasmatic (H2Stpp)
   Hydrogen sulfide [periplasm] <=> Hydrogen sulfide [cytosol]

248. Hexadecanoate (n-C16:0) diffusion extracellular to periplasm (HDCAtex)
   Hexadecanoate (n-C16:0) [extracellular space] <=> Hexadecanoate (n-C16:0) [periplasm]

249. Hexadecanoate transport via proton symport, periplasmatic (HDCAt2pp)
   H+ [periplasm] + Hexadecanoate (n-C16:0) [periplasm] => H+ [cytosol] + Hexadecanoate (n-C16:0) [cytosol]

250. Mercury (Hg+2) ABC transporter, periplasmatic (HG2abcpp)
   ATP [cytosol] + H2O [cytosol] + Hg2+ [cytosol] => ADP [cytosol] + H+ [cytosol] + Hg2+ [periplasm] + phosphate [cytosol]

251. Hg2+ diffusion extracellular to periplasm (HG2tex)
   Hg2+ [extracellular space] <=> Hg2+ [periplasm]

252. L-histidine diffusion extracellular to periplasm (HIS_Ltex)
   L-histidine [extracellular space] <=> L-histidine [periplasm]

253. Transport of L-Histidine by Y+ Transporter, periplasmatic (HISCAT1pp)
   L-histidine [cytosol] <=> L-histidine [periplasm]

254. L-histidine transport via ABC system, periplasmatic (HISabcpp), EC 3.6.3.21
   ATP [cytosol] + H2O [cytosol] + L-histidine [periplasm] => ADP [cytosol] + H+ [cytosol] + L-histidine [cytosol] + phosphate [cytosol]

255. L histidine transport in via proton symport, periplasmatic (HISt2pp)
   H+ [periplasm] + L-histidine [periplasm] => H+ [cytosol] + L-histidine [cytosol]

256. Hypoxanthine diffusion extracellular to periplasm (HXANtex)
   Hypoxanthine [extracellular space] <=> Hypoxanthine [periplasm]

257. Hypoxanthine transport irreversible, periplasmatic (HYXNtipp)
   Hypoxanthine [periplasm] => Hypoxanthine [cytosol]

258. proton diffusion extracellular to periplasm (Htex)
   H+ [extracellular space] <=> H+ [periplasm]

259. L-Idonate diffusion extracellular to periplasm (IDON_Ltex)
   L-Idonate [extracellular space] <=> L-Idonate [periplasm]

260. L-idonate transport via proton symport, reversible, periplasmatic (IDONt2rpp), EC 3.6.3
   H+ [periplasm] + L-Idonate [periplasm] <=> H+ [cytosol] + L-Idonate [cytosol]

261. L-isoleucine diffusion extracellular to periplasm (ILE_Ltex)
   L-isoleucine [extracellular space] <=> L-isoleucine [periplasm]

262. L-isoleucine transport via ABC system, periplasmatic (ILEabcpp)
   ATP [cytosol] + H2O [cytosol] + L-isoleucine [periplasm] => ADP [cytosol] + H+ [cytosol] + L-isoleucine [cytosol] + phosphate [cytosol]

263. L-isoleucine reversible transport via proton symport, periplasmatic (ILEt2rpp)
   H+ [periplasm] + L-isoleucine [periplasm] <=> H+ [cytosol] + L-isoleucine [cytosol]

264. myo-inositol diffusion extracellular to periplasm (INOSTtex)
   myo-inositol [extracellular space] <=> myo-inositol [periplasm]

265. Transport of Inositol via Proton Symport, periplasmatic (INSTt2rpp)
   H+ [periplasm] + myo-inositol [periplasm] <=> H+ [cytosol] + myo-inositol [cytosol]

266. Inosine diffusion extracellular to periplasm (INStex)
   Inosine [extracellular space] <=> Inosine [periplasm]

267. Inosine Transport in via Proton Symport, Reversible, periplasmatic (INSt2pp)
   H+ [periplasm] + Inosine [periplasm] <=> H+ [cytosol] + Inosine [cytosol]

268. Isoniazid diffusion extracellular to periplasm (ISNZDtex)
   Isoniazid [extracellular space] <=> Isoniazid [periplasm]

269. Isoniazid permease, periplasmatic (ISNZDppp)
   Isoniazid [periplasm] <=> Isoniazid [cytosol]

270. potassium diffusion extracellular to periplasm (Ktex)
   potassium [extracellular space] <=> potassium [periplasm]

271. potassium transport via uniport reversible (facilitated diffusion), periplasmatic (Kt1rpp)
   potassium [periplasm] <=> potassium [cytosol]

272. potassium proton antiporter irreversible, periplasmatic (Kt3pp)
   H+ [periplasm] + potassium [cytosol] => H+ [cytosol] + potassium [periplasm]

273. D-lactate diffusion extracellular to periplasm (LAC_Dtex)
   D-lactate [extracellular space] <=> D-lactate [periplasm]

274. D-Lactate Transport via Proton Symport, periplasmatic (D_LACt2pp)
   H+ [periplasm] + D-lactate [periplasm] <=> H+ [cytosol] + D-lactate [cytosol]

275. L-lactate diffusion extracellular to periplasm (LAC_Ltex)
   L-lactate [extracellular space] <=> L-lactate [periplasm]

276. L-Lactate Reversible Transport via Proton Symport, periplasmatic (L_LACt2rpp)
   H+ [periplasm] + L-lactate [periplasm] <=> H+ [cytosol] + L-lactate [cytosol]

277. L-leucine diffusion extracellular to periplasm (LEU_Ltex)
   L-leucine [extracellular space] <=> L-leucine [periplasm]

278. L-leucine transport via ABC system, periplasmatic (LEUabcpp)
   ATP [cytosol] + H2O [cytosol] + L-leucine [periplasm] => ADP [cytosol] + H+ [cytosol] + L-leucine [cytosol] + phosphate [cytosol]

279. L-leucine reversible transport via proton symport, periplasmatic (LEUt2rpp)
   H+ [periplasm] + L-leucine [periplasm] <=> H+ [cytosol] + L-leucine [cytosol]

280. Glycodeoxycholic Acid diffusion extracellular to periplasm (M01989tex)
   Glycodeoxycholic Acid [extracellular space] <=> Glycodeoxycholic Acid [periplasm]

281. Maltohexaose diffusion extracellular to periplasm (MALTHXtex)
   Maltohexaose [extracellular space] <=> Maltohexaose [periplasm]

282. maltohexaose transport via ABC system, periplasmatic (MALTHXabcpp)
   ATP [cytosol] + H2O [cytosol] + Maltohexaose [periplasm] => ADP [cytosol] + H+ [cytosol] + Maltohexaose [cytosol] + phosphate [cytosol]

283. maltotriose diffusion extracellular to periplasm (MALTTRtex)
   maltotriose [extracellular space] <=> maltotriose [periplasm]

284. Maltotriose transport via ABC system, periplasmatic (MALTTRabcpp), EC 3.6.3
   ATP [cytosol] + H2O [cytosol] + maltotriose [periplasm] => ADP [cytosol] + H+ [cytosol] + maltotriose [cytosol] + phosphate [cytosol]

285. Maltose diffusion extracellular to periplasm (MALTtex)
   Maltose [extracellular space] <=> Maltose [periplasm]

286. maltose transport via ABC system, periplasmatic (MALTabcpp), EC 3.6.3.19
   ATP [cytosol] + H2O [cytosol] + Maltose [periplasm] => ADP [cytosol] + H+ [cytosol] + Maltose [cytosol] + phosphate [cytosol]

287. maltose transport via PEP:Pyr PTS, periplasmatic (MALTptspp)
   Maltose [periplasm] + Phosphoenolpyruvate [cytosol] => Maltose 6-phosphate [cytosol] + Pyruvate [cytosol]

288. (S)-malate(2-) diffusion extracellular to periplasm (MAL_Ltex)
   L-malate [extracellular space] <=> L-malate [periplasm]

289. na1[c]/malate symporter, periplasmatic (MALNAtpp)
   L-malate [periplasm] + Sodium [periplasm] <=> L-malate [cytosol] + Sodium [cytosol]

290. L-malate reversible transport via proton symport, periplasmatic (MALt2rpp)
   H+ [periplasm] + L-malate [periplasm] <=> H+ [cytosol] + L-malate [cytosol]

291. Malate transport via proton symport (2 H), periplasmatic (MALt2_2pp)
   2 H+ [periplasm] + L-malate [periplasm] => 2 H+ [cytosol] + L-malate [cytosol]

292. D-Mannose 6-phosphate diffusion extracellular to periplasm (MAN6Ptex)
   D-Mannose 6-phosphate [extracellular space] <=> D-Mannose 6-phosphate [periplasm]

293. Mannose-6-phosphate transport via phosphate antiport, periplasmatic (MAN6Pt6_2pp)
   D-Mannose 6-phosphate [periplasm] + 2 phosphate [cytosol] => D-Mannose 6-phosphate [cytosol] + 2 phosphate [periplasm]

294. mannotriose (beta-1,4) diffusion extracellular to periplasm (MANTRtex)
   mannotriose (beta-1,4) [extracellular space] <=> mannotriose (beta-1,4) [periplasm]

295. mannotriose transport via ABC transporter, periplasmatic (MANTRabcpp)
   ATP [cytosol] + H2O [cytosol] + mannotriose (beta-1,4) [periplasm] => ADP [cytosol] + H+ [cytosol] + mannotriose (beta-1,4) [cytosol] + phosphate [cytosol]

296. D-Mannose diffusion extracellular to periplasm (MANtex)
   D-Mannose [extracellular space] <=> D-Mannose [periplasm]

297. mannose transport via ABC transporter, periplasmatic (MANabcpp)
   ATP [cytosol] + H2O [cytosol] + D-Mannose [periplasm] => ADP [cytosol] + H+ [cytosol] + D-Mannose [cytosol] + phosphate [cytosol]

298. D-mannose transport via PEP:Pyr PTS, periplasmatic (MANptspp)
   D-Mannose [periplasm] + Phosphoenolpyruvate [cytosol] => D-Mannose 6-phosphate [cytosol] + Pyruvate [cytosol]

299. Melibiose diffusion extracellular to periplasm (MELIBtex)
   Melibiose [extracellular space] <=> Melibiose [periplasm]

300. melibiose transport via ABC system (import), periplasmatic (MELIBabcpp)
   ATP [cytosol] + H2O [cytosol] + Melibiose [periplasm] => ADP [cytosol] + H+ [cytosol] + Melibiose [cytosol] + phosphate [cytosol]

301. Melibiose transport in via symport, reversible, periplasmatic (MELIBt2rpp)
   H+ [periplasm] + Melibiose [periplasm] <=> H+ [cytosol] + Melibiose [cytosol]

302. methanol diffusion extracellular to periplasm (MEOHtex)
   methanol [extracellular space] <=> methanol [periplasm]

303. Methanol Diffusion, periplasmatic (MEOHt2pp)
   methanol [periplasm] <=> methanol [cytosol]

304. L-methionyl-L-alanine diffusion extracellular to periplasm (METALAtex)
   L-methionyl-L-alanine [extracellular space] <=> L-methionyl-L-alanine [periplasm]

305. L-methionyl-L-alanine transport via ABC system, periplasmatic (METALAabcpp)
   ATP [cytosol] + H2O [cytosol] + L-methionyl-L-alanine [periplasm] => ADP [cytosol] + H+ [cytosol] + L-methionyl-L-alanine [cytosol] + phosphate [cytosol]

306. L-methionine-R-sulfoxide diffusion extracellular to periplasm (METSOX_R_Ltex)
   L-methionine-R-sulfoxide [extracellular space] <=> L-methionine-R-sulfoxide [periplasm]

307. L-methionine R-oxide transport via ABC system, periplasmatic (METSOX2abcpp)
   ATP [cytosol] + H2O [cytosol] + L-methionine-R-sulfoxide [periplasm] => ADP [cytosol] + H+ [cytosol] + L-methionine-R-sulfoxide [cytosol] + phosphate [cytosol]

308. L-Methionine Sulfoxide diffusion extracellular to periplasm (METSOX_S_Ltex)
   L-Methionine Sulfoxide [extracellular space] <=> L-Methionine Sulfoxide [periplasm]

309. L-methionine S-oxide transport via ABC system, periplasmatic (METSOX1abcpp)
   ATP [cytosol] + H2O [cytosol] + L-Methionine Sulfoxide [periplasm] => ADP [cytosol] + H+ [cytosol] + L-Methionine Sulfoxide [cytosol] + phosphate [cytosol]

310. D-Methionine diffusion extracellular to periplasm (MET_Dtex)
   D-Methionine [extracellular space] <=> D-Methionine [periplasm]

311. D-methionine transport via ABC system, periplasmatic (METDabcpp)
   ATP [cytosol] + H2O [cytosol] + D-Methionine [periplasm] => ADP [cytosol] + H+ [cytosol] + D-Methionine [cytosol] + phosphate [cytosol]

312. L-methionine diffusion extracellular to periplasm (MET_Ltex)
   L-methionine [extracellular space] <=> L-methionine [periplasm]

313. L-methionine transport via ABC system, periplasmatic (METabcpp)
   ATP [cytosol] + H2O [cytosol] + L-methionine [periplasm] => ADP [cytosol] + H+ [cytosol] + L-methionine [cytosol] + phosphate [cytosol]

314. magnesium diffusion extracellular to periplasm (MG2tex)
   magnesium [extracellular space] <=> magnesium [periplasm]

315. magnesium transport via ABC system, periplasmatic (MG2abcpp)
   ATP [cytosol] + H2O [cytosol] + magnesium [periplasm] => ADP [cytosol] + H+ [cytosol] + magnesium [cytosol] + phosphate [cytosol]

316. magnesium transport in/out via permease (no H+), periplasmatic (MGt5pp)
   magnesium [cytosol] <=> magnesium [periplasm]

317. Menaquinone Secretion/ Uptake (Menaquinone 8), periplasmatic (MK8tpp)
   Menaquinone 8 [cytosol] <=> Menaquinone 8 [periplasm]

318. Menaquinone 8 diffusion extracellular to periplasm (MQN8tex)
   Menaquinone 8 [extracellular space] <=> Menaquinone 8 [periplasm]

319. Mn2+ diffusion extracellular to periplasm (MN2tex)
   Mn2+ [extracellular space] <=> Mn2+ [periplasm]

320. manganese transport via ABC system, periplasmatic (MNabcpp)
   ATP [cytosol] + H2O [cytosol] + Mn2+ [periplasm] => ADP [cytosol] + H+ [cytosol] + Mn2+ [cytosol] + phosphate [cytosol]

321. manganese transport in via proton symport, periplasmatic (MNt2pp)
   H+ [periplasm] + Mn2+ [periplasm] => H+ [cytosol] + Mn2+ [cytosol]

322. D-Mannitol diffusion extracellular to periplasm (MNLtex)
   D-Mannitol [extracellular space] <=> D-Mannitol [periplasm]

323. mannitol transport via PEP:Pyr PTS, periplasmatic (MNLptspp)
   D-Mannitol [periplasm] + Phosphoenolpyruvate [cytosol] => D-Mannitol 1-phosphate [cytosol] + Pyruvate [cytosol]

324. Sodium diffusion extracellular to periplasm (NA1tex)
   Sodium [extracellular space] <=> Sodium [periplasm]

325. sodium transport out via proton antiport, periplasmatic (NAt3pp)
   H+ [periplasm] + Sodium [cytosol] => H+ [cytosol] + Sodium [periplasm]

326. Nitrosochloramphenicol diffusion extracellular to periplasm (NCHLPHNCLtex)
   Nitrosochloramphenicol [extracellular space] <=> Nitrosochloramphenicol [periplasm]

327. Transport of Ammonium ion, periplasmatic (NH4tbpp)
   Ammonium [periplasm] <=> Ammonium [cytosol]

328. Ammonium diffusion extracellular to periplasm (NH4tex)
   Ammonium [extracellular space] <=> Ammonium [periplasm]

329. nickel diffusion extracellular to periplasm (NI2tex)
   nickel [extracellular space] <=> nickel [periplasm]

330. nickel transport via ABC system, periplasmatic (NIabcpp)
   ATP [cytosol] + H2O [cytosol] + nickel [periplasm] => ADP [cytosol] + H+ [cytosol] + nickel [cytosol] + phosphate [cytosol]

331. NMN diffusion extracellular to periplasm (NMNtex)
   NMN [extracellular space] <=> NMN [periplasm]

332. NMN permease, periplasmatic (NMNPpp)
   NMN [periplasm] => NMN [cytosol]

333. Nitrite diffusion extracellular to periplasm (NO2tex)
   Nitrite [extracellular space] <=> Nitrite [periplasm]

334. nitrite transport in via proton symport, irreversible, periplasmatic (NO2t2pp)
   H+ [periplasm] + Nitrite [periplasm] => H+ [cytosol] + Nitrite [cytosol]

335. nitrate transport in via nitrite antiport, periplasmatic (NO3t7pp)
   Nitrite [cytosol] + Nitrate [periplasm] => Nitrite [periplasm] + Nitrate [cytosol]

336. Nitrate diffusion extracellular to periplasm (NO3tex)
   Nitrate [extracellular space] <=> Nitrate [periplasm]

337. nitrate transport in via proton symport, periplasmatic (NO3t2pp)
   H+ [periplasm] + Nitrate [periplasm] => H+ [cytosol] + Nitrate [cytosol]

338. Nitrazepam, Benzalin, Neozepam diffusion extracellular to periplasm (NZPtex)
   Nitrazepam, Benzalin, Neozepam [extracellular space] <=> Nitrazepam, Benzalin, Neozepam [periplasm]

339. O2 transport in via diffusion, periplasmatic (O2t5ipp)
   O2 [periplasm] => O2 [cytosol]

340. O2 diffusion extracellular to periplasm (O2tex)
   O2 [extracellular space] <=> O2 [periplasm]

341. Oxaloacetate diffusion extracellular to periplasm (OAAtex), EC 5.3.2.2
   Oxaloacetate [extracellular space] <=> Oxaloacetate [periplasm]

342. Oxaloacetate transport in via proton symport reversible, periplasmatic (OAAt2rpp)
   H+ [periplasm] + Oxaloacetate [periplasm] <=> H+ [cytosol] + Oxaloacetate [cytosol]

343. octadecanoate (n-C18:0) diffusion extracellular to periplasm (OCDCAtex)
   octadecanoate (n-C18:0) [extracellular space] <=> octadecanoate (n-C18:0) [periplasm]

344. Octadecanoate transport via proton symport, periplasmatic (OCDCAt2pp)
   H+ [periplasm] + octadecanoate (n-C18:0) [periplasm] => H+ [cytosol] + octadecanoate (n-C18:0) [cytosol]

345. Oxalate secretion by diffusion, periplasmatic (OXAtepp)
   oxalate(2-) [cytosol] => oxalate(2-) [periplasm]

346. oxalate(2-) diffusion extracellular to periplasm (OXAtex)
   oxalate(2-) [extracellular space] <=> oxalate(2-) [periplasm]

347. Lead diffusion extracellular to periplasm (PBtex)
   Lead [extracellular space] <=> Lead [periplasm]

348. Lead (Pb+2) ABC transporter, periplasmatic (PBtpp)
   ATP [cytosol] + H2O [cytosol] + Lead [cytosol] => ADP [cytosol] + H+ [cytosol] + Lead [periplasm] + phosphate [cytosol]

349. p-Cresol diffusion extracellular to periplasm (PCRESOLtex)
   p-Cresol [extracellular space] <=> p-Cresol [periplasm]

350. p-cresol transport via proton symport, periplasmatic (PCRESOLt2rpp)
   H+ [periplasm] + p-Cresol [periplasm] <=> H+ [cytosol] + p-Cresol [cytosol]

351. Protoheme diffusion extracellular to periplasm (PHEMEtex)
   Protoheme [extracellular space] <=> Protoheme [periplasm]

352. Heme transport via ABC system, periplasmatic (HEMEtipp)
   ATP [cytosol] + H2O [cytosol] + Protoheme [periplasm] => ADP [cytosol] + H+ [cytosol] + Protoheme [cytosol] + phosphate [cytosol]

353. L-phenylalanine diffusion extracellular to periplasm (PHE_Ltex)
   L-phenylalanine [extracellular space] <=> L-phenylalanine [periplasm]

354. L-phenylalanine transport via proton symport, periplasmatic (PHEt2pp)
   H+ [periplasm] + L-phenylalanine [periplasm] => H+ [cytosol] + L-phenylalanine [cytosol]

355. Transport of L-Phenylalanine  via Diffusion, periplasmatic (PHEtecpp)
   L-phenylalanine [periplasm] <=> L-phenylalanine [cytosol]

356. Pimelate diffusion extracellular to periplasm (PIMEtex)
   Pimelate [extracellular space] <=> Pimelate [periplasm]

357. pimelate transport via diffusion, reversible, periplasmatic (PIMEtrpp)
   Pimelate [periplasm] <=> Pimelate [cytosol]

358. phosphate transport via ABC system, periplasmatic (PIabcpp)
   ATP [cytosol] + H2O [cytosol] + phosphate [periplasm] => ADP [cytosol] + H+ [cytosol] + 2 phosphate [cytosol]

359. PIt6b irreversible, periplasmatic (PIt6bipp)
   H+ [periplasm] + phosphate [periplasm] => H+ [cytosol] + phosphate [cytosol]

360. PIt7ir, periplasmatic (PIt7irpp)
   3 Sodium [periplasm] + phosphate [periplasm] => 3 Sodium [cytosol] + phosphate [cytosol]

361. hydrogenphosphate diffusion extracellular to periplasm (PItex)
   phosphate [extracellular space] <=> phosphate [periplasm]

362. (R)-Pantothenate diffusion extracellular to periplasm (PNTO_Rtex)
   (R)-Pantothenate [extracellular space] <=> (R)-Pantothenate [periplasm]

363. Pantothenate sodium symporter, periplasmatic (PNTOt4pp)
   Sodium [periplasm] + (R)-Pantothenate [periplasm] => Sodium [cytosol] + (R)-Pantothenate [cytosol]

364. Propionate transport via proton symport reversible, periplasmatic (PPAt2rpp)
   H+ [cytosol] + Propionate [cytosol] <=> H+ [periplasm] + Propionate [periplasm]

365. propionate diffusion extracellular to periplasm (PPAtex)
   Propionate [extracellular space] <=> Propionate [periplasm]

366. Diphosphate exporter, periplasmatic (PPItepp)
   Diphosphate [cytosol] => Diphosphate [periplasm]

367. Diphosphate diffusion extracellular to periplasm (PPItex)
   Diphosphate [extracellular space] <=> Diphosphate [periplasm]

368. Phenylpropanoate diffusion extracellular to periplasm (PPPNtex)
   Phenylpropanoate [extracellular space] <=> Phenylpropanoate [periplasm]

369. 3-phenylpropionate transport via proton symport, reversible, periplasmatic (PPPNt2rpp)
   H+ [periplasm] + Phenylpropanoate [periplasm] <=> H+ [cytosol] + Phenylpropanoate [cytosol]

370. L-proline diffusion extracellular to periplasm (PRO_Ltex)
   L-proline [extracellular space] <=> L-proline [periplasm]

371. Transport of Proline via Pat4, periplasmatic (PROPAT4tepp)
   L-proline [periplasm] <=> L-proline [cytosol]

372. L-proline transport via ABC system, periplasmatic (PROabcpp)
   ATP [cytosol] + H2O [cytosol] + L-proline [periplasm] => ADP [cytosol] + H+ [cytosol] + phosphate [cytosol] + L-proline [cytosol]

373. L proline transport in via proton symport, periplasmatic (PROt2pp)
   H+ [periplasm] + L-proline [periplasm] => H+ [cytosol] + L-proline [cytosol]

374. Na+/Proline-L Symporter, periplasmatic (PROt4pp)
   Sodium [periplasm] + L-proline [periplasm] => Sodium [cytosol] + L-proline [cytosol]

375. Putrescine diffusion extracellular to periplasm (PTRCtex)
   Putrescine [extracellular space] <=> Putrescine [periplasm]

376. Putrescine-ABC transport, periplasmatic (PTRCabcpp), EC 3.6.3.31
   ATP [cytosol] + H2O [cytosol] + Putrescine [periplasm] => ADP [cytosol] + H+ [cytosol] + phosphate [cytosol] + Putrescine [cytosol]

377. putrescine transport in via proton symport, periplasmatic (PTRCt2pp)
   H+ [periplasm] + Putrescine [periplasm] => H+ [cytosol] + Putrescine [cytosol]

378. pyruvate diffusion extracellular to periplasm (PYRtex)
   Pyruvate [extracellular space] <=> Pyruvate [periplasm]

379. D-ribose diffusion extracellular to periplasm (RIB_Dtex)
   D-ribose [extracellular space] <=> D-ribose [periplasm]

380. D-ribose transport via ABC system, periplasmatic (RIBabcpp), EC 3.6.3.17
   ATP [cytosol] + H2O [cytosol] + D-ribose [periplasm] => ADP [cytosol] + H+ [cytosol] + phosphate [cytosol] + D-ribose [cytosol]

381. D-ribose transport out via ABC system, periplasmatic (RIBABCtepp)
   ATP [cytosol] + H2O [cytosol] + D-ribose [cytosol] => ADP [cytosol] + H+ [cytosol] + phosphate [cytosol] + D-ribose [periplasm]

382. L-Rhamnose diffusion extracellular to periplasm (RMNtex)
   L-Rhamnose [extracellular space] <=> L-Rhamnose [periplasm]

383. L-rhamnose transport via proton symport, periplasmatic (RMNt2pp)
   H+ [periplasm] + L-Rhamnose [periplasm] <=> H+ [cytosol] + L-Rhamnose [cytosol]

384. Salicin diffusion extracellular to periplasm (SALCNtex)
   Salicin [extracellular space] <=> Salicin [periplasm]

385. salicin transport via PEP:Pyr PTS, periplasmatic (SALCptspp)
   Phosphoenolpyruvate [cytosol] + Salicin [periplasm] => Pyruvate [cytosol] + Salicin 6-phosphate [cytosol]

386. D-glucitol diffusion extracellular to periplasm (SBT_Dtex)
   D-glucitol [extracellular space] <=> D-glucitol [periplasm]

387. D sorbitol transport via PEPPyr PTS, periplasmatic (SBTptspp)
   Phosphoenolpyruvate [cytosol] + D-glucitol [periplasm] => Pyruvate [cytosol] + D-Sorbitol 6-phosphate [cytosol]

388. D sorbitol transport in via proton symport, periplasmatic (SBTt6pp)
   H+ [periplasm] + D-glucitol [periplasm] <=> H+ [cytosol] + D-glucitol [cytosol]

389. selenite diffusion extracellular to periplasm (SELNItex)
   selenite [extracellular space] <=> selenite [periplasm]

390. selenate diffusion extracellular to periplasm (SELtex)
   selenate [extracellular space] <=> selenate [periplasm]

391. D-serine diffusion extracellular to periplasm (SER_Dtex)
   D-serine [extracellular space] <=> D-serine [periplasm]

392. d_Serine transport via proton symport, periplasmatic (DSERt2rpp)
   H+ [periplasm] + D-serine [periplasm] <=> H+ [cytosol] + D-serine [cytosol]

393. L-serine diffusion extracellular to periplasm (SER_Ltex)
   L-serine [extracellular space] <=> L-serine [periplasm]

394. Major Facilitator (Mfs) Tcdb:2.A.18.8.1, periplasmatic (r2471pp)
   H+ [periplasm] + L-serine [periplasm] => H+ [cytosol] + L-serine [cytosol]

395. Major Facilitator (Mfs) Tcdb:2.A.1.44.1, periplasmatic (r2526pp)
   L-serine [periplasm] <=> L-serine [cytosol]

396. Siroheme diffusion extracellular to periplasm (SHEMEtex)
   Siroheme [extracellular space] <=> Siroheme [periplasm]

397. Siroheme transport via ABC system, periplasmatic (SHEMEabcpp)
   ATP [cytosol] + H2O [cytosol] + Siroheme [periplasm] => ADP [cytosol] + H+ [cytosol] + phosphate [cytosol] + Siroheme [cytosol]

398. sulfate diffusion extracellular to periplasm (SO4tex)
   sulfate [extracellular space] <=> sulfate [periplasm]

399. sulfate transport via ABC system, periplasmatic (SULabcpp), EC 3.6.3.25
   ATP [cytosol] + H2O [cytosol] + sulfate [periplasm] => ADP [cytosol] + H+ [cytosol] + phosphate [cytosol] + sulfate [cytosol]

400. Spermidine diffusion extracellular to periplasm (SPMDtex)
   Spermidine [extracellular space] <=> Spermidine [periplasm]

401. spermidine transport via ABC system, periplasmatic (SPMDabcpp), EC 3.6.3.31
   ATP [cytosol] + H2O [cytosol] + Spermidine [periplasm] => ADP [cytosol] + H+ [cytosol] + phosphate [cytosol] + Spermidine [cytosol]

402. Sucrose diffusion extracellular to periplasm (SUCRtex)
   Sucrose [extracellular space] <=> Sucrose [periplasm]

403. sucrose transport via PEP:Pyr PTS, periplasmatic (SUCptspp)
   Phosphoenolpyruvate [cytosol] + Sucrose [periplasm] => Pyruvate [cytosol] + Sucrose 6-phosphate [cytosol]

404. Taurine diffusion extracellular to periplasm (TAURtex)
   Taurine [extracellular space] <=> Taurine [periplasm]

405. Taurocholate diffusion extracellular to periplasm (TCHOLAtex)
   taurocholate [extracellular space] <=> taurocholate [periplasm]

406. taurochenodeoxycholate diffusion extracellular to periplasm (TDCHOLAtex)
   taurochenodeoxycholate [extracellular space] <=> taurochenodeoxycholate [periplasm]

407. Taurodeoxycholic acid diffusion extracellular to periplasm (TDECHOLAtex)
   Taurodeoxycholic acid [extracellular space] <=> Taurodeoxycholic acid [periplasm]

408. Thiamin diffusion extracellular to periplasm (THMtex)
   Thiamin [extracellular space] <=> Thiamin [periplasm]

409. thiamine transport via ABC system, periplasmatic (THMabcpp)
   ATP [cytosol] + H2O [cytosol] + Thiamin [periplasm] => ADP [cytosol] + H+ [cytosol] + phosphate [cytosol] + Thiamin [cytosol]

410. L-threonine diffusion extracellular to periplasm (THR_Ltex)
   L-threonine [extracellular space] <=> L-threonine [periplasm]

411. L-threonine reversible transport via proton symport, periplasmatic (THRt2rpp)
   H+ [periplasm] + L-threonine [periplasm] <=> H+ [cytosol] + L-threonine [cytosol]

412. Thymidine diffusion extracellular to periplasm (THYMDtex)
   Thymidine [extracellular space] <=> Thymidine [periplasm]

413. Thymidine Transport in via Proton Symport Reversible, periplasmatic (THMDt2rpp)
   H+ [periplasm] + Thymidine [periplasm] <=> H+ [cytosol] + Thymidine [cytosol]

414. Trimethylamine N-oxide diffusion extracellular to periplasm (TMAOtex)
   Trimethylamine N-oxide [extracellular space] <=> Trimethylamine N-oxide [periplasm]

415. trimethylamine diffusion extracellular to periplasm (TMAtex)
   trimethylamine [extracellular space] <=> trimethylamine [periplasm]

416. Trehalose diffusion extracellular to periplasm (TREtex)
   Trehalose [extracellular space] <=> Trehalose [periplasm]

417. trehalose transport via PEP:Pyr PTS, periplasmatic (TREptspp), EC 2.7.1.69
   Phosphoenolpyruvate [cytosol] + Trehalose [periplasm] => Pyruvate [cytosol] + alpha,alpha-Trehalose 6-phosphate [cytosol]

418. L-tryptophan diffusion extracellular to periplasm (TRP_Ltex)
   L-tryptophan [extracellular space] <=> L-tryptophan [periplasm]

419. L-tryptophan reversible transport via proton symport, periplasmatic (TRPt2rpp)
   H+ [periplasm] + L-tryptophan [periplasm] <=> H+ [cytosol] + L-tryptophan [cytosol]

420. thiosulfate(2-) diffusion extracellular to periplasm (TSULtex)
   thiosulfate(2-) [extracellular space] <=> thiosulfate(2-) [periplasm]

421. thiosulfate transport via ABC system, periplasmatic (TSULabcpp), EC 3.6.3.25
   ATP [cytosol] + H2O [cytosol] + thiosulfate(2-) [periplasm] => ADP [cytosol] + H+ [cytosol] + phosphate [cytosol] + thiosulfate(2-) [cytosol]

422. tetradecanoate (n-C14:0) diffusion extracellular to periplasm (TTDCAtex)
   tetradecanoate (n-C14:0) [extracellular space] <=> tetradecanoate (n-C14:0) [periplasm]

423. Tetradecanoate transport via proton symport, periplasmatic (TTDCAt2pp)
   H+ [periplasm] + tetradecanoate (n-C14:0) [periplasm] => H+ [cytosol] + tetradecanoate (n-C14:0) [cytosol]

424. L-tyrosine diffusion extracellular to periplasm (TYR_Ltex)
   L-tyrosine [extracellular space] <=> L-tyrosine [periplasm]

425. L-tyrosine reversible transport via proton symport, periplasmatic (TYRt2rpp)
   H+ [periplasm] + L-tyrosine [periplasm] <=> H+ [cytosol] + L-tyrosine [cytosol]

426. uracil diffusion extracellular to periplasm (URAtex)
   uracil [extracellular space] <=> uracil [periplasm]

427. uracil transport in via proton symport, periplasmatic (URAt2pp)
   H+ [periplasm] + uracil [periplasm] => H+ [cytosol] + uracil [cytosol]

428. Uridine diffusion extracellular to periplasm (URItex)
   Uridine [extracellular space] <=> Uridine [periplasm]

429. Uridine Transport in via Proton Symport Reversible, periplasmatic (URIt2rpp)
   H+ [periplasm] + Uridine [periplasm] <=> H+ [cytosol] + Uridine [cytosol]

430. L-valine diffusion extracellular to periplasm (VAL_Ltex)
   L-valine [extracellular space] <=> L-valine [periplasm]

431. L-valine transport via ABC system, periplasmatic (VALabcpp)
   ATP [cytosol] + H2O [cytosol] + L-valine [periplasm] => ADP [cytosol] + H+ [cytosol] + phosphate [cytosol] + L-valine [cytosol]

432. L-valine reversible transport via proton symport, periplasmatic (VALt2rpp)
   H+ [periplasm] + L-valine [periplasm] <=> H+ [cytosol] + L-valine [cytosol]

433. Xanthine diffusion extracellular to periplasm (XANtex)
   Xanthine [extracellular space] <=> Xanthine [periplasm]

434. xanthine transport in via proton symport, periplasmatic (XANt2pp)
   H+ [periplasm] + Xanthine [periplasm] => H+ [cytosol] + Xanthine [cytosol]

435. xanthosine diffusion extracellular to periplasm (XTSNtex)
   xanthosine [extracellular space] <=> xanthosine [periplasm]

436. Xanthosine transport via proton symport (periplasm), periplasmatic (XTSNt2rpp)
   H+ [periplasm] + xanthosine [periplasm] <=> H+ [cytosol] + xanthosine [cytosol]

437. aldehydo-D-xylose diffusion extracellular to periplasm (XYL_Dtex)
   aldehydo-D-xylose [extracellular space] <=> aldehydo-D-xylose [periplasm]

438. D-xylose transport via ABC system, periplasmatic (XYLabcpp)
   ATP [cytosol] + H2O [cytosol] + aldehydo-D-xylose [periplasm] => ADP [cytosol] + H+ [cytosol] + phosphate [cytosol] + aldehydo-D-xylose [cytosol]

439. D-Xylose Reversible Transport, periplasmatic (XYLtpp)
   aldehydo-D-xylose [periplasm] <=> aldehydo-D-xylose [cytosol]

440. Zinc diffusion extracellular to periplasm (ZN2tex)
   Zinc [extracellular space] <=> Zinc [periplasm]

441. zinc transport via ABC system, periplasmatic (ZNabcpp), EC 3.6.3.5
   ATP [cytosol] + H2O [cytosol] + Zinc [periplasm] => ADP [cytosol] + H+ [cytosol] + phosphate [cytosol] + Zinc [cytosol]